Reactions with no subsystem in Saccharomyces cerevisiae S288C
Subsystem of Results_151006_Aerobic_0.25_iMM904_NADcorrected_1127_FTHFLm_g_m_n_c (tlawrence3/Tasmanian-Devil), a genome-scale metabolic model of Saccharomyces cerevisiae S288C. It holds 16 reactions and 22 genes.

1. R_ACACT1
   2 Acetyl_CoA => Acetoacetyl_CoA + Coenzyme_A  (cytosol)
   Genes: ERG10

2. R_biomass_published
   1.1348 1 3 beta D Glucan [cytosol] + 0.4588 L_Alanine [cytosol] + 1.3076 AMP [cytosol] + 0.1607 L_Arginine [cytosol] + 0.1017 L_Asparagine [cytosol] + 0.2975 L_Aspartate [cytosol] + 1e-06 cAMP [cytosol] + 1e-06 Chitin monomer [cytosol] + 0.0471 CMP [cytosol] + 1e-06 Coenzyme_A [cytosol] + 0.0066 L_Cysteine [cytosol] + 0.0036 dTMP [cytosol] + 0.0007 Ergosterol [cytosol] + 1e-06 FAD [cytosol] + 0.1054 L_Glutamine [cytosol] + 0.3018 L_Glutamate [cytosol] + 0.2904 Glycine [cytosol] + 0.5185 Glycogen [cytosol] + 0.0484 GMP [cytosol] + 1e-06 Reduced_glutathione [cytosol] + 0.0663 L_Histidine [cytosol] + 0.1927 L_Isoleucine [cytosol] + 0.2964 L_Leucine [cytosol] + 0.2862 L_Lysine [cytosol] + 0.8079 Mannan [cytosol] + 0.0507 L_Methionine [cytosol] + 1e-06 NAD+ [cytosol] + 0.1339 L_Phenylalanine [cytosol] + 1e-06 Protoheme [mitochondrion] + 0.1647 L_Proline [cytosol] + 1e-06 Ubiquinone_6 [mitochondrion] + 0.00099 Riboflavin [cytosol] + 0.1854 L_Serine [cytosol] + 1e-06 5 6 7 8 Tetrahydrofolate [cytosol] + 1e-06 Thiamin_triphosphate [cytosol] + 0.1914 L_Threonine [cytosol] + 0.0234 Trehalose [cytosol] + 0.0284 L_Tryptophan [cytosol] + 0.102 L_Tyrosine [cytosol] + 0.0599 UMP [cytosol] + 0.2646 L_Valine [cytosol] + 0.0015 zymosterol [cytosol] =>

3. R_ACCOACr
   Acetyl_CoA + Bicarbonate <=> Malonyl_CoA  (cytosol)
   Genes: ACC1

4. R_ALCD2if
   Ethanol => Acetaldehyde  (cytosol)
   Genes: ADH2

5. R_CTPS1
   UMP => CMP  (cytosol)
   Genes: URA7 or URA8

6. R_DHFRi
   7 8 Dihydrofolate => 5 6 7 8 Tetrahydrofolate  (cytosol)
   Genes: DFR1

7. R_G5SADr
   L Glutamate 5 semialdehyde <=> 1 Pyrroline 5 carboxylate  (cytosol)

8. R_GLUDyi
   2_Oxoglutarate => L_Glutamate  (cytosol)
   Genes: GDH1 or GDH3

9. R_GTHO
   Oxidized_glutathione => 2 Reduced_glutathione  (cytosol)
   Genes: (GLR1 and GRX2) or (GLR1 and GRX1) or (GLR1 and GRX3) or (GLR1 and GRX4)

10. R_HSDyi
   L Aspartate 4 semialdehyde => L_Homoserine  (cytosol)
   Genes: HOM6

11. R_OCBTi
   Carbamoyl_phosphate + Ornithine => L_Citrulline  (cytosol)
   Genes: ARG3

12. R_PDHcm
   Dihydrolipoamide => Lipoamide  (mitochondrion)
   Genes: KGD1 and KGD2 and LPD1

13. R_PSCVTi
   Phosphoenolpyruvate + Shikimate 5 phosphate => 5 O 1 Carboxyvinyl 3 phosphoshikimate  (cytosol)
   Genes: ARO1

14. R_SHK3D
   3_Dehydroshikimate => Shikimate  (cytosol)
   Genes: ARO1

15. Hydrogen peroxide reductase  thioredoxin   peroxisomal (R_THIORDXp), EC 1.11.1.15, 1.11.1.16
   Reduced_thioredoxin <=> Oxidized_thioredoxin  (peroxisome)
   Genes: (AHP1 and TRX1) or (AHP1 and TRX2)

16. R_TMPKr
   Thiamin_monophosphate <=> Thiamine_diphosphate  (cytosol)